De Novo Triacylglycerol Biosynthesis TG(10:0/10:0/a-21:0) (SMP0101243, PW102283)

Organism: Mus musculus
Category: Metabolite Pathway / Metabolic
Propagated by homology from SMP0031704

Description:
A triglyceride (TG, triacylglycerol, TAG, or triacylglyceride) is an ester derived from glycerol and three fatty acids. Triglycerides are the main constituents of body fat in humans and other animals, as well as vegetable fat. They are also present in the blood to enable the bidirectional transference of adipose fat and blood glucose from the liver, and are a major component of human skin oils (Wikipedia). De novo biosynthesis of triglycerides is also known as the phosphatidic acid pathway, and it is mainly associated with the liver and adipose tissue. All membrane-localized enzymes are coloured dark green in the image. First, dihydroxyacetone phosphate (or glycerone phosphate) from glycolysis is used by the cytosolic enzyme glycerol-3-phosphate dehydrogenase [NAD(+)] to synthesize sn-glycerol 3-phosphate. Second, the mitochondrial outer membrane enzyme glycerol-3-phosphate acyltransferase esterifies an acyl-group to the sn-1 position of sn-glycerol 3-phosphate to form 1-acyl-sn-glycerol 3-phosphate (lysophosphatidic acid or LPA). The next three steps are localized to the endoplasmic reticulum membrane. The enzyme 1-acyl-sn-glycerol-3-phosphate acyltransferase converts LPA into phosphatidic acid (1,2-diacyl-sn-glycerol 3-phosphate) by esterifying an acyl-group to the sn-2 position of the glycerol backbone. Next, magnesium-dependent phosphatidate phosphatase catalyzes the conversion of phosphatidic acid into diacylglycerol. Last, the enzyme diacylglycerol O-acyltransferase synthesizes triacylglycerol from diacylglycerol and a fatty acyl-CoA.

Reactions:
1. NADH + Dihydroxyacetone phosphate + Hydrogen Ion => NAD + Glycerol 3-phosphate; catalyst: Glycerol-3-phosphate dehydrogenase [NAD(+)], cytoplasmic (Gpd1)
2. Decanoyl-CoA + Glycerol 3-phosphate => Coenzyme A + LPA(10:0/0:0); catalyst: Glycerol-3-phosphate acyltransferase 1, mitochondrial (Gpam)
3. Transport: LPA(10:0/0:0) [Mitochondrial Outer Membrane] => LPA(10:0/0:0) [Endoplasmic Reticulum Membrane]
4. LPA(10:0/0:0) + Decanoyl-CoA => Coenzyme A + PA(10:0/10:0); catalyst: 1-acyl-sn-glycerol-3-phosphate acyltransferase beta (Agpat2)
5. Water + PA(10:0/10:0) => DG(10:0/10:0/0:0) + Phosphate; catalyst: Phosphatidate phosphatase LPIN1 (Lpin1)
6. DG(10:0/10:0/0:0) + Anteisoheneicosanoyl-CoA => Coenzyme A + TG(10:0/10:0/a-21:0); catalyst: Diacylglycerol O-acyltransferase 1 (Dgat1)

Linked pathways:
Glycolysis via Dihydroxyacetone phosphate

Proteins:
Diacylglycerol O-acyltransferase 1 (Dgat1, Q9Z2A7); Glycerol-3-phosphate acyltransferase 1, mitochondrial (Gpam, Q61586); Phosphatidate phosphatase LPIN1 (Lpin1, Q91ZP3); 1-acyl-sn-glycerol-3-phosphate acyltransferase beta (Agpat2, Q8K3K7); Glycerol-3-phosphate dehydrogenase [NAD(+)], cytoplasmic (Gpd1, P13707)

Metabolites:
Anteisoheneicosanoyl-CoA; Coenzyme A; DG(10:0/10:0/0:0); Decanoyl-CoA; Dihydroxyacetone phosphate; Glycerol 3-phosphate; Hydrogen Ion; LPA(10:0/0:0); NAD; NADH; PA(10:0/10:0); Phosphate; TG(10:0/10:0/a-21:0); Water

References:
PMID 8944226, PMID 3027100, PMID 3755721, PMID 3015943, PMID 11792863, PMID 11138012, PMID 16141072